Methionine and cysteine metabolism in Pediococcus acidilactici 7 4
Subsystem of AGORA2 Pediococcus acidilactici 7 4, a genome-scale metabolic model of Pediococcus acidilactici 7 4, version 2.01. It holds 5 reactions and 4 genes.
Reactions are grouped by the subsystem they have in other AGORA2 strains.

- S-Adenosyl-L-homocysteine + H2O ⇌ Adenine + S-Ribosyl-L-homocysteine in the cytoplasm. S-adenosylhomocysteine nucleosidase reversible (EC 3.2.2.9), encoded by 563194.3.peg.1727. MetaNetX MNXR579.
- S-Ribosyl-L-homocysteine → 4,5-dihydroxy-2,3-pentanedione + L-homocysteine in the cytoplasm. S-ribosylhomocysteine cleavage enzyme (EC 4.4.1.21), encoded by 563194.3.peg.323. MetaNetX MNXR4623.
- L-Methionine Sulfoxide + Reduced thioredoxin ⇌ H2O + L-methionine + Oxidized thioredoxin in the cytoplasm. L-methionine-S-oxide reductase, reversible (EC 1.8.4.13, 1.8.4.14), encoded by 563194.3.peg.452. MetaNetX MNXR83306.
- ATP + H2O + L-methionine → S-Adenosyl-L-methionine + phosphate + Diphosphate in the cytoplasm. Methionine Adenosyltransferase (EC 2.5.1.6), encoded by 563194.3.peg.1882. Rhea 21083; KEGG R00177; MetaNetX MNXR101407.
- L-serine → Ammonium + Pyruvate in the cytoplasm. L-Serine Ammonia-Lyase Ec:4.3.1.17, no gene assigned. MetaNetX MNXR84190.